One subsystem of Path2Models BMID000000142605, a genome-scale metabolic model of Helicobacter pylori Shi417: 38 reactions and 34 genes.
The model assigns no subsystems; reactions are grouped by the KEGG pathway of their KEGG reaction, so a group may be only a fragment of its pathway. Arrows are two-way because the pipeline did not curate directions.

1. ATP:UMP phosphotransferase, EC 2.7.4.14, 2.7.4.22, 2.7.4.25, 2.7.4.4
   UDP + ADP <-> ATP + UMP(2-)  (intracellular)
   Genes: HPSH417_03765

2. Uridine 5'-monophosphate phosphohydrolase, EC 3.1.3.1, 3.1.3.2, 3.1.3.25, 3.1.3.31, 3.1.3.5, 3.1.4.16
   H2O + UMP(2-) <-> uridine + phosphate  (intracellular)
   Genes: HPSH417_04515

3. orotidine-5'-phosphate carboxy-lyase (UMP-forming), EC 4.1.1.23
   H(+) + orotidine 5'-phosphate(3-) <-> CO(2) + UMP(2-)  (intracellular)
   Genes: HPSH417_00025

4. (S)-dihydroorotate:fumarate oxidoreductase, EC 1.3.98.1
   orotate + succinate(2-) <-> (S)-dihydroorotate + fumarate(2-)  (intracellular)
   Genes: HPSH417_02180

5. (S)-dihydroorotate amidohydrolase, EC 3.5.2.3
   H2O + (S)-dihydroorotate <-> H(+) + N-carbamoyl-L-aspartate(2-)  (intracellular)
   Genes: HPSH417_01345 or HPSH417_02790

6. carbamoyl-phosphate:L-aspartate carbamoyltransferase, EC 2.1.3.2
   H(+) + N-carbamoyl-L-aspartate(2-) + phosphate <-> carbamoyl phosphate(2-) + L-aspartate(1-)  (intracellular)
   Genes: HPSH417_01820

7. hydrogen-carbonate:L-glutamine amido-ligase (ADP-forming, carbamate-phosphorylating), EC 6.3.5.5
   H2O + 2 ATP + L-glutamine zwitterion + bicarbonate <-> 2 H(+) + carbamoyl phosphate(2-) + 2 ADP + L-glutamate + phosphate  (intracellular)
   Genes: HPSH417_04460 or HPSH417_06070

8. UTP:L-glutamine amido-ligase (ADP-forming), EC 6.3.4.2
   2 H(+) + CTP(3-) + ADP + L-glutamate + phosphate <-> UTP (3-) + H2O + ATP + L-glutamine zwitterion  (intracellular)
   Genes: HPSH417_01735

9. UTP:RNA uridylyltransferase, EC 2.7.7.48, 2.7.7.52, 2.7.7.6
   diphosphate(3-) + A 3'-phosphopolynucleotide <-> UTP (3-) + A 3'-phosphopolynucleotide  (intracellular)
   Genes: HPSH417_03760 or HPSH417_05870 or HPSH417_06350

10. polyribonucleotide:phosphate uridylyltransferase, EC 2.7.7.8
   UDP + A 3'-phosphopolynucleotide <-> A 3'-phosphopolynucleotide + phosphate  (intracellular)
   Genes: HPSH417_05955

11. CTP:RNA cytidylyltransferase (DNA-directed), EC 2.7.7.48, 2.7.7.6
   A 3'-phosphopolynucleotide + CTP(3-) <-> diphosphate(3-) + A 3'-phosphopolynucleotide  (intracellular)
   Genes: HPSH417_03760 or HPSH417_05870 or HPSH417_06350

12. polyribonucleotide:phosphate cytidylyltransferase, EC 2.7.7.8
   CDP + A 3'-phosphopolynucleotide <-> A 3'-phosphopolynucleotide + phosphate  (intracellular)
   Genes: HPSH417_05955

13. Orotidine-5'-phosphate:diphosphate phospho-alpha-D-ribosyl-transferase, EC 2.4.2.10
   orotate + 5-phosphoribosyl diphosphate <-> diphosphate(3-) + orotidine 5'-phosphate(3-)  (intracellular)
   Genes: HPSH417_06175

14. Deoxycytidine triphosphate:DNA deoxynucleotidyltransferase (DNA-directed), EC 2.7.7.7
   diphosphate(3-) + DNA <-> dCTP(3-) + DNA  (intracellular)
   Genes: HPSH417_02125 or HPSH417_02385 or HPSH417_03440 or HPSH417_06035 or HPSH417_06125 or HPSH417_07105 or HPSH417_07160 or HPSH417_07740

15. ATP:dCDP phosphotransferase, EC 2.7.4.6
   H(+) + ATP + dCDP <-> dCTP(3-) + ADP  (intracellular)
   Genes: HPSH417_00990

16. dCTP aminohydrolase, EC 3.5.4.13, 3.5.4.14
   H(+) + H2O + dCTP(3-) <-> NH4(+) + dUTP(3-)  (intracellular)
   Genes: HPSH417_05105

17. dUTP nucleotidohydrolase, EC 3.6.1.19, 3.6.1.23
   H2O + dUTP(3-) <-> H(+) + diphosphate(3-) + dUMP  (intracellular)
   Genes: HPSH417_04220

18. 5,10-methylenetetrahydrofolate,NADPH:dUMP C-methyltransferase, EC 2.1.1.148
   H(+) + (6R)-5,10-methylenetetrahydrofolate + dUMP + NADPH <-> dTMP + NADP(+) + (6S)-5,6,7,8-tetrahydrofolate  (intracellular)
   Genes: HPSH417_07460

19. ATP:dTMP phosphotransferase, EC 2.7.4.12, 2.7.4.9
   dTDP + ADP <-> dTMP + ATP  (intracellular)
   Genes: HPSH417_07185

20. Thymidylate 5'-phosphohydrolase, EC 3.1.3.35, 3.1.3.5
   H2O + dTMP <-> thymidine + phosphate  (intracellular)
   Genes: HPSH417_04515

21. NADPH:oxidized-thioredoxin oxidoreductase, EC 1.6.4.5, 1.8.1.9
   H(+) + thioredoxin disulfide + NADPH <-> thioredoxin + NADP(+)  (intracellular)
   Genes: HPSH417_03995 or HPSH417_05700

22. 2'-Deoxyuridine 5'-diphosphate:oxidized-thioredoxin 2'-oxidoreductase, EC 1.17.4.1
   thioredoxin + UDP <-> thioredoxin disulfide + H2O + dUDP  (intracellular)
   Genes: HPSH417_03265 or HPSH417_05140

23. ATP:dUDP phosphotransferase, EC 2.7.4.6
   H(+) + ATP + dUDP <-> dUTP(3-) + ADP  (intracellular)
   Genes: HPSH417_00990

24. ATP:dUMP phosphotransferase, EC 2.7.4.14, 2.7.4.22, 2.7.4.25, 2.7.4.4, 2.7.4.9, 2.7.4.-
   dUDP + ADP <-> dUMP + ATP  (intracellular)
   Genes: HPSH417_07185

25. 2'-Deoxycytidine diphosphate:oxidized-thioredoxin 2'-oxidoreductase, EC 1.17.4.1
   thioredoxin + CDP <-> thioredoxin disulfide + H2O + dCDP  (intracellular)
   Genes: HPSH417_03265 or HPSH417_05140

26. deoxythymidine triphosphate:DNA deoxynucleotidyltransferase (DNA-directed), EC 2.7.7.7
   diphosphate(3-) + DNA <-> dTTP(3-) + DNA  (intracellular)
   Genes: HPSH417_02125 or HPSH417_02385 or HPSH417_03440 or HPSH417_06035 or HPSH417_06125 or HPSH417_07105 or HPSH417_07160 or HPSH417_07740

27. ATP:dTDP phosphotransferase, EC 2.7.4.6
   H(+) + dTDP + ATP <-> dTTP(3-) + ADP  (intracellular)
   Genes: HPSH417_00990

28. CTP aminohydrolase, EC 3.5.4.13
   H(+) + H2O + CTP(3-) <-> UTP (3-) + NH4(+)  (intracellular)
   Genes: HPSH417_05105

29. UTP:ammonia ligase (ADP-forming), EC 6.3.4.2
   2 H(+) + CTP(3-) + ADP + phosphate <-> UTP (3-) + NH4(+) + ATP  (intracellular)
   Genes: HPSH417_01735

30. ATP:UDP phosphotransferase, EC 2.7.4.6
   H(+) + UDP + ATP <-> UTP (3-) + ADP  (intracellular)
   Genes: HPSH417_00990

31. (S)-dihydroorotate:quinone oxidoreductase, EC 1.3.5.2
   orotate + a quinol <-> a quinone + (S)-dihydroorotate  (intracellular)
   Genes: HPSH417_02180

32. (S)-dihydroorotate:NAD+ oxidoreductase, EC 1.3.1.14, 1.3.3.2, 1.3.99.11
   H(+) + NADH(2-) + orotate <-> (S)-dihydroorotate + NAD(+)  (intracellular)
   Genes: HPSH417_02180

33. ATP:CDP phosphotransferase, EC 2.7.4.3, 2.7.4.6
   H(+) + CDP + ATP <-> CTP(3-) + ADP  (intracellular)
   Genes: HPSH417_00990

34. Cytidine-5'-monophosphate phosphohydrolase, EC 3.1.3.1, 3.1.3.2, 3.1.3.5
   H2O + CMP <-> cytidine + phosphate  (intracellular)
   Genes: HPSH417_04515

35. 2'-Deoxycytidine 5'-monophosphate phosphohydrolase, EC 3.1.3.-, 3.1.3.5
   H2O + dCMP(2-) <-> 2'-deoxycytidine + phosphate  (intracellular)
   Genes: HPSH417_04515

36. deoxyuridine:orthophosphate 2-deoxy-D-ribosyltransferase, EC 2.4.2.1, 2.4.2.2, 2.4.2.23, 2.4.2.4
   2'-deoxyuridine + phosphate <-> uracil + 2-deoxy-alpha-D-ribose 1-phosphate(2-)  (intracellular)
   Genes: HPSH417_05770

37. 2',3'-Cyclic UMP 3'-nucleotidohydrolase, EC 3.1.4.16
   H2O + 2',3'-cyclic UMP <-> H(+) + 3'-UMP  (intracellular)
   Genes: HPSH417_00500

38. 2',3'-Cyclic CMP 3'-nucleotidohydrolase, EC 3.1.4.16
   H2O + 2',3'-cyclic CMP <-> H(+) + 3'-CMP  (intracellular)
   Genes: HPSH417_00500

Genes: HPSH417_03265, HPSH417_05140, HPSH417_03765, HPSH417_07460, HPSH417_04460, HPSH417_06070, HPSH417_01820, HPSH417_01345, HPSH417_02790, HPSH417_02180, HPSH417_06175, HPSH417_05955, HPSH417_03760, HPSH417_05870, HPSH417_06350, HPSH417_00990, HPSH417_05105, HPSH417_01735, HPSH417_04515, HPSH417_03995, HPSH417_05700, HPSH417_02125, HPSH417_02385, HPSH417_03440, HPSH417_06035, HPSH417_06125, HPSH417_07105, HPSH417_07160, HPSH417_07740, HPSH417_04220, HPSH417_07185, HPSH417_05770, HPSH417_00025, HPSH417_00500

Subsystem: Pyrimidine metabolism